A KEGG organism pathway
Organism: Vibrio cholerae O1 IEC224 (Prokaryotes > Bacteria > other Gammaproteobacteria > Vibrio)
Genes are placed on KEGG's reference pathway by orthology. The organism may not use every step.

Reactions:
* L-Tyrosine <=> 3-(4-Hydroxyphenyl)pyruvate. L-Tyrosine + 2-Oxoglutarate <=> 3-(4-Hydroxyphenyl)pyruvate + L-Glutamate (R00734, EC 2.6.1.1, 2.6.1.57, 2.6.1.9). Catalysed by aspartate aminotransferase: O3Y_15948; histidinol-phosphate aminotransferase: O3Y_05285; aromatic-amino-acid transaminase: O3Y_06015.
* Prephenate => 3-(4-Hydroxyphenyl)pyruvate. Prephenate + NAD+ <=> 3-(4-Hydroxyphenyl)pyruvate + CO2 + NADH + H+ (R01728, EC 1.3.1.12). Catalysed by chorismate mutase / prephenate dehydrogenase: tyrA (O3Y_03255).

This pathway is Novobiocin biosynthesis - Vibrio cholerae O1 IEC224.
KEGG pathway vci00401
Class: Metabolism > Biosynthesis of other secondary metabolites
